Mismatch repair - Brucella suis ATCC 23445
KEGG pathway bmt03430
Organism: Brucella suis ATCC 23445 (Prokaryotes > Bacteria > Alphaproteobacteria > Brucella)
The steps and any description are KEGG's general ones. This genome's genes are matched to them by orthology.
Class: Genetic Information Processing > Replication and repair

DNA mismatch repair (MMR) is a highly conserved biological pathway that plays a key role in maintaining genomic stability. MMR corrects DNA mismatches generated during DNA replication, thereby preventing mutations from becoming permanent in dividing cells. MMR also suppresses homologous recombination and was recently shown to play a role in DNA damage signaling. Defects in MMR are associated with genome-wide instability, predisposition to certain types of cancer including HNPCC, resistance to certain chemotherapeutic agents, and abnormalities in meiosis and sterility in mammalian systems. The Escherichia coli MMR pathway has been extensively studied and is well characterized. In E. coli, the mismatch-activated MutS-MutL-ATP complex licenses MutH to incise the nearest unmethylated GATC sequence. UvrD and an exonuclease generate a gap. This gap is filled by pol III and DNA ligase. The GATC sites are then methylated by Dam. Several human MMR proteins have been identified based on their homology to E. coli MMR proteins. These include human homologs of MutS and MutL. Although E. coli MutS and MutL proteins are homodimers, human MutS and MutL homologs are heterodimers. The role of hemimethylated dGATC sites as a signal for strand discrimination is not conserved from E. coli to human. Human MMR is presumed to be nick-directed in vivo, and is thought to discriminate daughter and template strands using a strand-specific nick.

Genes:
  mutS (BSUIS_A0148): DNA mismatch repair protein MutS [K03555]
  mutL (BSUIS_B0222): DNA mismatch repair protein MutL [K03572]
  pcrA (BSUIS_A1464): ATP-dependent DNA helicase pcrA [K03657; EC 5.6.2.4]
  xseA (BSUIS_B0756): exodeoxyribonuclease VII, large subunit [K03601; EC 3.1.11.6]
  xseB (BSUIS_A0457): exodeoxyribonuclease VII, small subunit [K03602; EC 3.1.11.6]
  recJ (BSUIS_A1319): single-stranded-DNA-specific exonuclease RecJ [K07462; EC 3.1.-.-]
  ssb (BSUIS_A1151): single-strand binding protein [K03111]
  dnaE (BSUIS_A0864): DNA polymerase III, alpha subunit [K02337; EC 2.7.7.7]
  dnaN (BSUIS_A0002): DNA polymerase III, beta subunit [K02338; EC 2.7.7.7]
  dnaX (BSUIS_A0036): DNA polymerase III, subunits gamma and tau [K02343; EC 2.7.7.7]
  holA (BSUIS_A1898): DNA polymerase III, delta subunit [K02340; EC 2.7.7.7]
  holB (BSUIS_A1037): DNA polymerase III, delta' subunit [K02341; EC 2.7.7.7]
  dnaQ (BSUIS_A1912): DNA polymerase III, epsilon subunit [K02342; EC 2.7.7.7]
  BSUIS_B1001: Hypothetical protein, conserved [K02342; EC 2.7.7.7]
  BSUIS_B0621: exonuclease, DNA polymerase III, epsilon subunit family [K02342; EC 2.7.7.7]
  BSUIS_A0718: DNA polymerase III chi subunit HolC [K02339; EC 2.7.7.7]
  ligA (BSUIS_A1471): DNA ligase, NAD-dependent [K01972; EC 6.5.1.2]
